Serratia_liquefaciens_S38_bc38_testmultiplegenomes (TheMEMOLab/SalmonMicrobialGenomeAtlas_SMGA): Pyrimidine metabolism
Organism: Serratia liquefaciens
78 reactions and 48 genes.
The model file names no subsystems; reactions are grouped by the subsystem or pathway that their identifiers have in BiGG, VMH, KEGG or MetaCyc, so a group may be only a fragment of its pathway.

1. ATP 2 deoxy 5 hydroxymethylcytidine 5 diphosphate phosphotransferase, EC 2.7.4.6
   ATP + 2do5hmc5dp -> ADP + 2do5hmc5tp  (cytosol)
   Genes: Serratia_liquefaciens_S38_bc38__testmultiplegenomes.RAST.CDS.4235

2. UDP phosphohydrolase, EC 3.6.1.5, 3.6.1.6
   H2O + UDP -> 2 H+ + Phosphate + UMP  (cytosol)
   Genes: Serratia_liquefaciens_S38_bc38__testmultiplegenomes.RAST.CDS.3133

3. ATP UMP phosphotransferase, EC 2.7.4.14, 2.7.4.22, 2.7.4.4
   ATP + H+ + UMP <-> ADP + UDP  (cytosol)
   Genes: Serratia_liquefaciens_S38_bc38__testmultiplegenomes.RAST.CDS.4070

4. Uridine 5 monophosphate phosphohydrolase, EC 3.1.3.5
   H2O + UMP -> Phosphate + Uridine  (cytosol)
   Genes: (Serratia_liquefaciens_S38_bc38__testmultiplegenomes.RAST.CDS.2876 or Serratia_liquefaciens_S38_bc38__testmultiplegenomes.RAST.CDS.4315 or Serratia_liquefaciens_S38_bc38__testmultiplegenomes.RAST.CDS.2239) or (Serratia_liquefaciens_S38_bc38__testmultiplegenomes.RAST.CDS.3234 or Serratia_liquefaciens_S38_bc38__testmultiplegenomes.RAST.CDS.1932) or Serratia_liquefaciens_S38_bc38__testmultiplegenomes.RAST.CDS.2239

5. ATP uridine 5 phosphotransferase, EC 2.7.1.48
   ATP + Uridine -> H+ + ADP + UMP  (cytosol)
   Genes: Serratia_liquefaciens_S38_bc38__testmultiplegenomes.RAST.CDS.1421

6. ITP uridine 5 phosphotransferase, EC 2.7.1.48
   ITP + Uridine <-> H+ + UMP + IDP  (cytosol)
   Genes: Serratia_liquefaciens_S38_bc38__testmultiplegenomes.RAST.CDS.1421

7. ITP cytidine 5 phosphotransferase, EC 2.7.1.48
   Cytidine + ITP <-> H+ + CMP + IDP  (cytosol)
   Genes: Serratia_liquefaciens_S38_bc38__testmultiplegenomes.RAST.CDS.1421

8. dATP uridine 5 phosphotransferase, EC 2.7.1.48
   Uridine + DATP <-> H+ + UMP + DADP  (cytosol)
   Genes: Serratia_liquefaciens_S38_bc38__testmultiplegenomes.RAST.CDS.1421

9. dATP cytidine 5 phosphotransferase, EC 2.7.1.48
   Cytidine + DATP <-> H+ + CMP + DADP  (cytosol)
   Genes: Serratia_liquefaciens_S38_bc38__testmultiplegenomes.RAST.CDS.1421

10. dGTP uridine 5 phosphotransferase, EC 2.7.1.48
   Uridine + DGTP <-> H+ + UMP + DGDP  (cytosol)
   Genes: Serratia_liquefaciens_S38_bc38__testmultiplegenomes.RAST.CDS.1421

11. dGTP cytidine 5 phosphotransferase, EC 2.7.1.48
   Cytidine + DGTP <-> H+ + CMP + DGDP  (cytosol)
   Genes: Serratia_liquefaciens_S38_bc38__testmultiplegenomes.RAST.CDS.1421

12. dCTP uridine 5 phosphotransferase, EC 2.7.1.48
   Uridine + DCTP <-> H+ + UMP + DCDP  (cytosol)
   Genes: Serratia_liquefaciens_S38_bc38__testmultiplegenomes.RAST.CDS.1421

13. ATP dCMP phosphotransferase, EC 2.7.4.14, 2.7.4.25
   ATP + H+ + DCMP <-> ADP + DCDP  (cytosol)
   Genes: Serratia_liquefaciens_S38_bc38__testmultiplegenomes.RAST.CDS.1290

14. ATP dCDP phosphotransferase, EC 2.7.4.6
   ATP + DCDP <-> ADP + DCTP  (cytosol)
   Genes: Serratia_liquefaciens_S38_bc38__testmultiplegenomes.RAST.CDS.4235

15. dCTP aminohydrolase, EC 3.5.4.13
   H2O + H+ + DCTP -> Ammonium + DUTP  (cytosol)
   Genes: Serratia_liquefaciens_S38_bc38__testmultiplegenomes.RAST.CDS.1420

16. dUTP nucleotidohydrolase, EC 3.6.1.19, 3.6.1.23
   H2O + DUTP -> 2 H+ + Diphosphate + DUMP  (cytosol)
   Genes: Serratia_liquefaciens_S38_bc38__testmultiplegenomes.RAST.CDS.3109

17. ATP dUMP phosphotransferase, EC 2.7.4.4, 2.7.4.9
   ATP + H+ + DUMP <-> ADP + DUDP  (cytosol)
   Genes: Serratia_liquefaciens_S38_bc38__testmultiplegenomes.RAST.CDS.1044

18. ATP dUDP phosphotransferase, EC 2.7.4.6
   ATP + DUDP <-> ADP + DUTP  (cytosol)
   Genes: Serratia_liquefaciens_S38_bc38__testmultiplegenomes.RAST.CDS.4235

19. dUTP uridine 5 phosphotransferase, EC 2.7.1.48
   Uridine + DUTP <-> H+ + UMP + DUDP  (cytosol)
   Genes: Serratia_liquefaciens_S38_bc38__testmultiplegenomes.RAST.CDS.1421

20. dUTP cytidine 5 phosphotransferase, EC 2.7.1.48
   Cytidine + DUTP <-> H+ + CMP + DUDP  (cytosol)
   Genes: Serratia_liquefaciens_S38_bc38__testmultiplegenomes.RAST.CDS.1421

21. 5 10 Methylenetetrahydrofolate dUMP C methyltransferase, EC 2.1.1.45
   5,10-Methylenetetrahydrofolate + DUMP -> 7,8-Dihydrofolate + DTMP  (cytosol)
   Genes: Serratia_liquefaciens_S38_bc38__testmultiplegenomes.RAST.CDS.4032 or Serratia_liquefaciens_S38_bc38__testmultiplegenomes.RAST.CDS.4033

22. Thymidylate 5 phosphohydrolase, EC 3.1.3.35, 3.1.3.5
   H2O + DTMP -> Phosphate + Thymidine  (cytosol)
   Genes: (Serratia_liquefaciens_S38_bc38__testmultiplegenomes.RAST.CDS.2239 or Serratia_liquefaciens_S38_bc38__testmultiplegenomes.RAST.CDS.4315 or Serratia_liquefaciens_S38_bc38__testmultiplegenomes.RAST.CDS.2876) or (Serratia_liquefaciens_S38_bc38__testmultiplegenomes.RAST.CDS.3234 or Serratia_liquefaciens_S38_bc38__testmultiplegenomes.RAST.CDS.1932) or Serratia_liquefaciens_S38_bc38__testmultiplegenomes.RAST.CDS.2239

23. ATP thymidine 5 phosphotransferase, EC 2.7.1.21
   ATP + Thymidine -> H+ + ADP + DTMP  (cytosol)
   Genes: Serratia_liquefaciens_S38_bc38__testmultiplegenomes.RAST.CDS.158

24. ATP dTMP phosphotransferase, EC 2.7.4.12, 2.7.4.13, 2.7.4.9
   ATP + H+ + DTMP <-> ADP + DTDP  (cytosol)
   Genes: Serratia_liquefaciens_S38_bc38__testmultiplegenomes.RAST.CDS.1044

25. ATP dTDP phosphotransferase, EC 2.7.4.6
   ATP + DTDP <-> ADP + DTTP  (cytosol)
   Genes: Serratia_liquefaciens_S38_bc38__testmultiplegenomes.RAST.CDS.4235

26. dTTP cytidine 5 phosphotransferase, EC 2.7.1.48
   Cytidine + DTTP -> H+ + CMP + DTDP  (cytosol)
   Genes: Serratia_liquefaciens_S38_bc38__testmultiplegenomes.RAST.CDS.1421

27. dTTP uridine 5 phosphotransferase, EC 2.7.1.48
   Uridine + DTTP -> H+ + UMP + DTDP  (cytosol)
   Genes: Serratia_liquefaciens_S38_bc38__testmultiplegenomes.RAST.CDS.1421

28. thymidine phosphate deoxy alpha D ribosyltransferase, EC 2.4.2.2, 2.4.2.4
   Phosphate + Thymidine <-> Thymine + 2-Deoxy-D-ribose 1-phosphate  (cytosol)
   Genes: Serratia_liquefaciens_S38_bc38__testmultiplegenomes.RAST.CDS.2410

29. deoxyuridine orthophosphate 2 deoxy D ribosyltransferase, EC 2.4.2.1, 2.4.2.23, 2.4.2.3
   Phosphate + Deoxyuridine <-> Uracil + 2-Deoxy-D-ribose 1-phosphate  (cytosol)
   Genes: Serratia_liquefaciens_S38_bc38__testmultiplegenomes.RAST.CDS.2408

30. UMP diphosphate phospho alpha D ribosyltransferase, EC 2.4.2.9
   5-Phospho-alpha-D-ribose 1-diphosphate + Uracil -> H+ + Diphosphate + UMP  (cytosol)
   Genes: Serratia_liquefaciens_S38_bc38__testmultiplegenomes.RAST.CDS.4334

31. uracil hydro lyase adding D ribose 5 phosphatepseudouridine 5 phosphate forming, EC 3.2.-.-, 4.2.1.70
   Alpha-D-Ribose 5-phosphate + Uracil -> H2O + Pseudouridine 5 phosphate  (cytosol)
   Genes: Serratia_liquefaciens_S38_bc38__testmultiplegenomes.RAST.CDS.922

32. Uridine ribohydrolase, EC 3.2.2.3, 3.2.2.8
   H2O + Uridine <-> Uracil + D-Ribose  (cytosol)
   Genes: Serratia_liquefaciens_S38_bc38__testmultiplegenomes.RAST.CDS.3537 or Serratia_liquefaciens_S38_bc38__testmultiplegenomes.RAST.CDS.1825

33. Cytidine ribohydrolase, EC 3.2.2.3, 3.2.2.8
   H2O + Cytidine <-> Cytosine + D-Ribose  (cytosol)
   Genes: Serratia_liquefaciens_S38_bc38__testmultiplegenomes.RAST.CDS.3537 or Serratia_liquefaciens_S38_bc38__testmultiplegenomes.RAST.CDS.1825

34. Cytidine 5 monophosphate phosphoribohydrolase, EC 3.2.2.10
   H2O + CMP <-> Alpha-D-Ribose 5-phosphate + Cytosine  (cytosol)
   Genes: Serratia_liquefaciens_S38_bc38__testmultiplegenomes.RAST.CDS.4056

35. Cytosine aminohydrolase, EC 3.5.4.1
   H2O + H+ + Cytosine -> Ammonium + Uracil  (cytosol)
   Genes: Serratia_liquefaciens_S38_bc38__testmultiplegenomes.RAST.CDS.3349

36. Uridine phosphate alpha D ribosyltransferase, EC 2.4.2.2, 2.4.2.3
   Phosphate + Uridine <-> Uracil + Alpha-D-Ribose 1-phosphate  (cytosol)
   Genes: Serratia_liquefaciens_S38_bc38__testmultiplegenomes.RAST.CDS.2781

37. uracil FMNH2 oxygen oxidoreductase uracil hydroxylating ring opening, EC 1.14.99.46
   O2 + Uracil + Reduced FMN -> FMN + (2Z)-3-(carbamoylamino)prop-2-eneperoxoic acid  (cytosol)
   Genes: Serratia_liquefaciens_S38_bc38__testmultiplegenomes.RAST.CDS.1150

38. Z 3 ureidoacrylate peracid amidohydrolase, EC 3.5.1.-, 3.5.1.110
   H2O + (2Z)-3-(carbamoylamino)prop-2-eneperoxoic acid <-> H+ + cbmt + (2Z)-3-aminoprop-2-eneperoxoic acid  (cytosol)
   Genes: Serratia_liquefaciens_S38_bc38__testmultiplegenomes.RAST.CDS.1151

39. Ureidoacrylate amidohydrolase, EC 3.5.1.110
   H2O + (2Z)-3-(carbamoylamino)prop-2-enoate <-> H+ + cbmt + (2Z)-3-aminoprop-2-enoate  (cytosol)
   Genes: Serratia_liquefaciens_S38_bc38__testmultiplegenomes.RAST.CDS.1151

40. R09983, EC 3.5.1.-
   H2O + H+ + (2Z)-3-aminoprop-2-enoate -> Ammonium + Malonate semialdehyde  (cytosol)
   Genes: Serratia_liquefaciens_S38_bc38__testmultiplegenomes.RAST.CDS.1153

41. 3 hydroxypropionate NADP plus oxidoreductase, EC 1.1.1.-, 1.1.1.298
   Nicotinamide adenine dinucleotide phosphate + 3-Hydroxypropanoate <-> H+ + Nicotinamide adenine dinucleotide phosphate - reduced + Malonate semialdehyde  (cytosol)
   Genes: Serratia_liquefaciens_S38_bc38__testmultiplegenomes.RAST.CDS.604

42. 2 Deoxyuridine 5 monophosphate phosphohydrolase, EC 3.1.3.5
   H2O + DUMP -> Phosphate + Deoxyuridine  (cytosol)
   Genes: Serratia_liquefaciens_S38_bc38__testmultiplegenomes.RAST.CDS.2239 or Serratia_liquefaciens_S38_bc38__testmultiplegenomes.RAST.CDS.2239 or (Serratia_liquefaciens_S38_bc38__testmultiplegenomes.RAST.CDS.3234 or Serratia_liquefaciens_S38_bc38__testmultiplegenomes.RAST.CDS.1932) or (Serratia_liquefaciens_S38_bc38__testmultiplegenomes.RAST.CDS.2239 or Serratia_liquefaciens_S38_bc38__testmultiplegenomes.RAST.CDS.4315 or Serratia_liquefaciens_S38_bc38__testmultiplegenomes.RAST.CDS.2876)

43. ATP deoxyuridine 5 phosphotransferase, EC 2.7.1.21
   ATP + Deoxyuridine -> H+ + ADP + DUMP  (cytosol)
   Genes: Serratia_liquefaciens_S38_bc38__testmultiplegenomes.RAST.CDS.158

44. dCTP cytidine 5 phosphotransferase, EC 2.7.1.48
   Cytidine + DCTP <-> H+ + CMP + DCDP  (cytosol)
   Genes: Serratia_liquefaciens_S38_bc38__testmultiplegenomes.RAST.CDS.1421

45. UTP uridine 5 phosphotransferase, EC 2.7.1.48
   UTP + Uridine -> H+ + UDP + UMP  (cytosol)
   Genes: Serratia_liquefaciens_S38_bc38__testmultiplegenomes.RAST.CDS.1421

46. GTP uridine 5 phosphotransferase, EC 2.7.1.48
   GTP + Uridine -> H+ + UMP + GDP  (cytosol)
   Genes: Serratia_liquefaciens_S38_bc38__testmultiplegenomes.RAST.CDS.1421

47. ATP UDP phosphotransferase, EC 2.7.4.6
   ATP + UDP <-> ADP + UTP  (cytosol)
   Genes: Serratia_liquefaciens_S38_bc38__testmultiplegenomes.RAST.CDS.4235

48. UTP cytidine 5 phosphotransferase, EC 2.7.1.48
   UTP + Cytidine -> H+ + UDP + CMP  (cytosol)
   Genes: Serratia_liquefaciens_S38_bc38__testmultiplegenomes.RAST.CDS.1421

49. UTP ammonia ligase ADP forming, EC 6.3.4.2
   ATP + Ammonium + UTP -> 2 H+ + ADP + Phosphate + CTP  (cytosol)
   Genes: Serratia_liquefaciens_S38_bc38__testmultiplegenomes.RAST.CDS.2271

50. CTP diphosphohydrolase diphosphate forming, EC 3.6.1.-, 3.6.1.65, 3.6.1.8
   H2O + CTP -> 2 H+ + Diphosphate + CMP  (cytosol)
   Genes: Serratia_liquefaciens_S38_bc38__testmultiplegenomes.RAST.CDS.2273

51. CTP aminohydrolase, EC 3.5.4.13
   H2O + H+ + CTP -> Ammonium + UTP  (cytosol)
   Genes: Serratia_liquefaciens_S38_bc38__testmultiplegenomes.RAST.CDS.1420

52. UTP L glutamine amido ligase ADP forming, EC 6.3.4.2
   ATP + H2O + L-Glutamine + UTP -> 2 H+ + ADP + Phosphate + L-Glutamate + CTP  (cytosol)
   Genes: Serratia_liquefaciens_S38_bc38__testmultiplegenomes.RAST.CDS.2271

53. ATP CDP phosphotransferase, EC 2.7.4.6
   ATP + CDP <-> ADP + CTP  (cytosol)
   Genes: Serratia_liquefaciens_S38_bc38__testmultiplegenomes.RAST.CDS.4235

54. 2 Deoxyuridine 5 triphosphate oxydized thioredoxin 2 oxidoreductase, EC 1.17.4.2
   CTP + Reduced thioredoxin -> H2O + DCTP + Oxidized thioredoxin  (cytosol)
   Genes: Serratia_liquefaciens_S38_bc38__testmultiplegenomes.RAST.CDS.2572

55. NADPH oxidized thioredoxin oxidoreductase, EC 1.6.4.5, 1.8.1.9
   H+ + Nicotinamide adenine dinucleotide phosphate - reduced + Oxidized thioredoxin <-> Nicotinamide adenine dinucleotide phosphate + Reduced thioredoxin  (cytosol)
   Genes: Serratia_liquefaciens_S38_bc38__testmultiplegenomes.RAST.CDS.1312

56. 2 Deoxyuridine 5 triphosphate oxydized thioredoxin 2 oxidoreductase, EC 1.17.4.2
   UTP + Reduced thioredoxin -> H2O + DUTP + Oxidized thioredoxin  (cytosol)
   Genes: Serratia_liquefaciens_S38_bc38__testmultiplegenomes.RAST.CDS.2572

57. 2 Deoxyuridine 5 diphosphate oxidized thioredoxin 2 oxidoreductase, EC 1.17.4.1
   UDP + Reduced thioredoxin -> H2O + DUDP + Oxidized thioredoxin  (cytosol)
   Genes: (Serratia_liquefaciens_S38_bc38__testmultiplegenomes.RAST.CDS.4136 and Serratia_liquefaciens_S38_bc38__testmultiplegenomes.RAST.CDS.4135 and Serratia_liquefaciens_S38_bc38__testmultiplegenomes.RAST.CDS.4134) or Serratia_liquefaciens_S38_bc38__testmultiplegenomes.RAST.CDS.4602 or Serratia_liquefaciens_S38_bc38__testmultiplegenomes.RAST.CDS.4603

58. 2 Deoxycytidine diphosphate oxidized thioredoxin 2 oxidoreductase, EC 1.17.4.1
   CDP + Reduced thioredoxin -> H2O + DCDP + Oxidized thioredoxin  (cytosol)
   Genes: (Serratia_liquefaciens_S38_bc38__testmultiplegenomes.RAST.CDS.4136 and Serratia_liquefaciens_S38_bc38__testmultiplegenomes.RAST.CDS.4134 and Serratia_liquefaciens_S38_bc38__testmultiplegenomes.RAST.CDS.4135) or Serratia_liquefaciens_S38_bc38__testmultiplegenomes.RAST.CDS.4602 or Serratia_liquefaciens_S38_bc38__testmultiplegenomes.RAST.CDS.4603

59. Uridine triphosphate pyrophosphohydrolase, EC 3.6.1.19, 3.6.1.8
   H2O + UTP -> 2 H+ + Diphosphate + UMP  (cytosol)
   Genes: Serratia_liquefaciens_S38_bc38__testmultiplegenomes.RAST.CDS.2273

60. UDP glucose glucophosphohydrolase, EC 3.6.1.45, 3.6.1.8, 3.6.1.9
   H2O + UDPglucose -> 2 H+ + UMP + D-Glucose 1-phosphate  (cytosol)
   Genes: Serratia_liquefaciens_S38_bc38__testmultiplegenomes.RAST.CDS.1932

61. Cytidine 5 monophosphate phosphohydrolase, EC 3.1.3.5, 3.1.3.91
   H2O + CMP -> Phosphate + Cytidine  (cytosol)
   Genes: (Serratia_liquefaciens_S38_bc38__testmultiplegenomes.RAST.CDS.2239 or Serratia_liquefaciens_S38_bc38__testmultiplegenomes.RAST.CDS.4315 or Serratia_liquefaciens_S38_bc38__testmultiplegenomes.RAST.CDS.2876) or (Serratia_liquefaciens_S38_bc38__testmultiplegenomes.RAST.CDS.3234 or Serratia_liquefaciens_S38_bc38__testmultiplegenomes.RAST.CDS.1932) or Serratia_liquefaciens_S38_bc38__testmultiplegenomes.RAST.CDS.2239

62. ATP cytidine 5 phosphotransferase, EC 2.7.1.-, 2.7.1.213, 2.7.1.48
   ATP + Cytidine -> H+ + ADP + CMP  (cytosol)
   Genes: Serratia_liquefaciens_S38_bc38__testmultiplegenomes.RAST.CDS.1421

63. GTP cytidine 5 phosphotransferase, EC 2.7.1.-, 2.7.1.48
   GTP + Cytidine -> H+ + GDP + CMP  (cytosol)
   Genes: Serratia_liquefaciens_S38_bc38__testmultiplegenomes.RAST.CDS.1421

64. Cytidine aminohydrolase, EC 3.5.4.5
   H2O + H+ + Cytidine -> Ammonium + Uridine  (cytosol)
   Genes: Serratia_liquefaciens_S38_bc38__testmultiplegenomes.RAST.CDS.1428

65. ATP CMP phosphotransferase, EC 2.7.4.14, 2.7.4.25
   ATP + H+ + CMP <-> ADP + CDP  (cytosol)
   Genes: Serratia_liquefaciens_S38_bc38__testmultiplegenomes.RAST.CDS.1290

66. CDP phosphohydrolase, EC 3.6.1.5, 3.6.1.6
   H2O + CDP -> 2 H+ + Phosphate + CMP  (cytosol)
   Genes: Serratia_liquefaciens_S38_bc38__testmultiplegenomes.RAST.CDS.3133

67. hydrogen carbonate L glutamine amido ligase ADP forming carbamate phosphorylating, EC 6.3.5.5
   2 ATP + H2O + L-Glutamine + Bicarbonate -> 2 H+ + 2 ADP + Phosphate + L-Glutamate + Carbamoyl phosphate  (cytosol)
   Genes: Serratia_liquefaciens_S38_bc38__testmultiplegenomes.RAST.CDS.2354 and Serratia_liquefaciens_S38_bc38__testmultiplegenomes.RAST.CDS.2355

68. carbamoyl phosphate L aspartate carbamoyltransferase, EC 2.1.3.2
   Carbamoyl phosphate + L-Aspartate -> H+ + Phosphate + N-Carbamoyl-L-aspartate  (cytosol)
   Genes: Serratia_liquefaciens_S38_bc38__testmultiplegenomes.RAST.CDS.2553 or Serratia_liquefaciens_S38_bc38__testmultiplegenomes.RAST.CDS.2554

69. S dihydroorotate amidohydrolase, EC 3.5.2.3
   H2O + dhor_S <-> H+ + N-Carbamoyl-L-aspartate  (cytosol)
   Genes: Serratia_liquefaciens_S38_bc38__testmultiplegenomes.RAST.CDS.1061

70. N Carbamoyl beta alanine amidohydrolase, EC 3.5.1.6
   H2O + 2 H+ + N-Carbamoyl-beta-alanine -> CO2 + Ammonium + Beta-Alanine  (cytosol)
   Genes: Serratia_liquefaciens_S38_bc38__testmultiplegenomes.RAST.CDS.327

71. 5 Methylcytosine aminohydrolase, EC 3.5.4.1
   H2O + H+ + 5mtc -> Ammonium + Thymine  (cytosol)
   Genes: Serratia_liquefaciens_S38_bc38__testmultiplegenomes.RAST.CDS.3349

72. 2 Deoxycytidine 5 monophosphate phosphohydrolase, EC 3.1.3.-, 3.1.3.5
   H2O + DCMP -> Phosphate + Deoxycytidine  (cytosol)
   Genes: Serratia_liquefaciens_S38_bc38__testmultiplegenomes.RAST.CDS.2239 or (Serratia_liquefaciens_S38_bc38__testmultiplegenomes.RAST.CDS.3234 or Serratia_liquefaciens_S38_bc38__testmultiplegenomes.RAST.CDS.1932) or (Serratia_liquefaciens_S38_bc38__testmultiplegenomes.RAST.CDS.2239 or Serratia_liquefaciens_S38_bc38__testmultiplegenomes.RAST.CDS.2876 or Serratia_liquefaciens_S38_bc38__testmultiplegenomes.RAST.CDS.4315)

73. Deoxycytidine aminohydrolase, EC 3.5.4.14, 3.5.4.5
   H2O + H+ + Deoxycytidine -> Ammonium + Deoxyuridine  (cytosol)
   Genes: Serratia_liquefaciens_S38_bc38__testmultiplegenomes.RAST.CDS.1428

74. Orotidine 5 phosphate diphosphate phospho alpha D ribosyl transferase, EC 2.4.2.10
   5-Phospho-alpha-D-ribose 1-diphosphate + Orotate -> H+ + Diphosphate + Orotidine 5'-phosphate  (cytosol)
   Genes: Serratia_liquefaciens_S38_bc38__testmultiplegenomes.RAST.CDS.3107

75. orotidine 5 phosphate carboxy lyase UMP forming, EC 4.1.1.23
   H+ + Orotidine 5'-phosphate -> CO2 + UMP  (cytosol)
   Genes: Serratia_liquefaciens_S38_bc38__testmultiplegenomes.RAST.CDS.220

76. 2 3 Cyclic UMP 3 nucleotidohydrolase, EC 3.1.4.16
   H2O + 2',3'-Cyclic UMP -> H+ + 3 UMP  (cytosol)
   Genes: Serratia_liquefaciens_S38_bc38__testmultiplegenomes.RAST.CDS.2652 or Serratia_liquefaciens_S38_bc38__testmultiplegenomes.RAST.CDS.3234

77. 2 3 Cyclic CMP 3 nucleotidohydrolase, EC 3.1.4.16
   H2O + 2',3'-Cyclic CMP -> H+ + 3 CMP  (cytosol)
   Genes: Serratia_liquefaciens_S38_bc38__testmultiplegenomes.RAST.CDS.2652 or Serratia_liquefaciens_S38_bc38__testmultiplegenomes.RAST.CDS.3234

78. 3 Ureidoisobutyrate amidohydrolase, EC 3.5.1.6
   H2O + 2 H+ + 3-Ureidoisobutyrate -> CO2 + Ammonium + L-3-Amino-isobutanoate  (cytosol)
   Genes: Serratia_liquefaciens_S38_bc38__testmultiplegenomes.RAST.CDS.327